One subsystem of AGORA2 Bacillus mycoides CER074, a genome-scale metabolic model of Bacillus mycoides CER074, version 2.01: 40 reactions and 53 genes.

1. alcophosphamide:NAD+ oxidoreductase
   Aldophosphamide + H+ + NADH <-> Alcophosphamide + NAD+  (cytosol)
   Genes: IEY_RS14380 or WP_002128409.1 or IEY_RS16430 or IEY_RS05875 or WP_002127619.1 or WP_002127186.1 or WP_002128541.1 or WP_002127633.1 or WP_002125733.1

2. benzene-1,4-dicarboxylate, NADH:oxygen oxidoreductase
   1,4-Benzenedicarboxylic acid + H+ + NADH + O2 -> (3S,4R)-3,4-Dihydroxycyclohexa-1,5-diene-1,4-dicarboxylate + NAD+  (cytosol)
   Genes: WP_002126349.1

3. 2-carboxybenzaldehyde dehydrogenase
   H2O + NAD+ + o-Formylbenzoic acid <-> 2 H+ + NADH + Phthalate  (cytosol)
   Genes: IEY_RS08960 or IEY_RS15715 or WP_002127352.1 or WP_002014577.1

4. Cyclohexylamine:oxygen oxidoreductase (deaminating)
   Cyclohexylamine + H2O + O2 -> Cyclohexanone + Hydrogen peroxide + Ammonium  (cytosol)
   Genes: IEY_RS05575 or WP_002129243.1

5. cyclohexane-1,2-dione acylhydrolase (decyclizing)
   6-Oxohexanoate + H+ <-> Cyclohexan-1,2-dione + H2O  (cytosol)
   Genes: WP_002124804.1 or IEY_RS25845

6. Acetyl-CoA:chloramphenicol O3-acetyltransferase
   Acetyl-CoA + Chloramphenicol <-> Chloramphenicol 3-acetate + CoA  (cytosol)
   Genes: IEY_RS04155 or WP_002129495.1

7. cis-3-Chloro-2-propene-1-ol:NAD+ oxidoreductase
   cis-3-Chloro-2-propene-1-ol + NAD+ <-> cis-3-Chloroallyl aldehyde + H+ + NADH  (cytosol)
   Genes: WP_002125733.1 or WP_002127633.1 or WP_002128541.1 or WP_002127186.1 or WP_002127619.1 or IEY_RS16430 or IEY_RS05875 or WP_002128409.1 or IEY_RS14380

8. Cyromazine hydrolase
   Cyclopropylmelamine + H2O + H+ <-> N-Cyclopropylammeline + Ammonium  (cytosol)
   Genes: IEY_RS06075

9. N-Cyclopropylammeline Hydrolase
   N-Cyclopropylammeline + H2O + H+ <-> N-Cyclopropylammelide + Ammonium  (cytosol)
   Genes: IEY_RS06075

10. N-Cyclopropylammelide Hydrolase
   N-Cyclopropylammelide + H2O + H+ <-> Cyanuric acid + Cyclopropylamine  (cytosol)
   Genes: IEY_RS06075

11. Malonyl-CoA:3,4-dichloroaniline N-malonyltransferase
   3,4-Dichloroaniline + Malonyl-CoA <-> N-(3,4-Dichlorophenyl)-malonamate + CoA  (cytosol)
   Genes: WP_002128420.1 or IEY_RS10510

12. Dichloromethane chloride-lyase (chloride-hydrolysing)
   Dichloromethane + H2O <-> 2 Hydrochloric Acid + formaldehyde  (cytosol)
   Genes: IEY_RS21365

13. formaldehyde:NAD+ oxidoreductase (mycothiol-formylating)
   formaldehyde + Mycothiol + NAD+ <-> H+ + NADH + S-Formylmycothiol  (cytosol)
   Genes: IEY_RS08960 or IEY_RS15715 or WP_002127352.1 or WP_002014577.1

14. 5,6-dihydro-5-fluorouracil amidohydrolase
   5,6-Dihydro-5-fluorouracil + H2O <-> alpha-Fluoro-beta-ureidopropionic acid + H+  (cytosol)
   Genes: IEY_RS10745 or IEY_RS16560 or IEY_RS12405 or IEY_RS14700 or IEY_RS27055

15. 5-deoxy-5-fluorocytidine aminohydrolase
   5-Deoxy-5-fluorocytidine + H2O + H+ <-> 5-Deoxy-5-fluorouridine + Ammonium  (cytosol)
   Genes: IEY_RS06790

16. S-adenosyl-L-methionine:erythromycin-D 3-O-methyltransferase
   S-Adenosyl-L-homocysteine + Erythromycin B + H+ <-> S-Adenosyl-L-methionine + Erythromycin D  (cytosol)
   Genes: WP_002125958.1 or IEY_RS21315

17. S-adenosyl-L-methionine:erythromycin-C 3-O-methyltransferase
   S-Adenosyl-L-homocysteine + Erythromycin A + H+ <-> S-Adenosyl-L-methionine + Erythromycin C  (cytosol)
   Genes: IEY_RS21315 or WP_002125958.1

18. ATP:5-fluorodeoxyuridine 5-phosphotransferase
   5-Fluorodeoxyuridine + ATP <-> 5-Fluorodeoxyuridine monophosphate + ADP  (cytosol)
   Genes: WP_002030679.1

19. 5-fluorouridine monophosphate:diphosphate phospho-alpha-D-ribosyl-transferase
   5-Fluorouracil + H+ + 5-Phospho-alpha-D-ribose 1-diphosphate <-> 5-Fluorouridine monophosphate + Diphosphate  (cytosol)
   Genes: IEY_RS25520 or WP_002124870.1

20. ATP:guanidinoethyyl-methyl-phosphate phosphotransferase
   ATP + Guanidinoethyl methyl phosphate <-> ADP + H+ + N-Phosphoguanidinoethyl methyl phosphate  (cytosol)
   Genes: IEY_RS07750

21. 2-hydroxybiphenyl-2-sulfinate sulfohydrolase
   H2O + 2-(2-Hydroxyphenyl)benzenesulfinate <-> 2-Hydroxybiphenyl + H+ + Sulfite  (cytosol)
   Genes: WP_016120756.1 or WP_002124962.1 or IEY_RS07645

22. Trichloroethanol:NAD+ Oxidoreductase, EC 1.1.1.1
   Chloral Hydrate + H+ + NADH -> Trichloroethanol + H2O + NAD+  (cytosol)
   Genes: WP_002127633.1 or WP_002128541.1 or WP_002125733.1 or WP_002127619.1 or WP_002127186.1 or WP_002128409.1 or IEY_RS05875 or IEY_RS16430 or IEY_RS14380
   KEGG R07105

23. 4-Hydroxymethylsalicylaldehyde: NAD+ Oxidoreductase
   2-Hydroxy-4-hydroxymethyl-benzaldehyde + H2O + NAD+ <-> 4-Hydroxymethylsalicylate + 2 H+ + NADH  (cytosol)
   Genes: WP_002014577.1 or IEY_RS15715 or WP_002127352.1 or IEY_RS08960

24. 1-Hydroxy-2-naphthaldehyde: NAD+ Oxidoreductase
   1-Hydroxy-2-naphthaldehyde + H2O + NAD+ <-> 1-Hydroxy-2-naphthoate + 2 H+ + NADH  (cytosol)
   Genes: WP_002014577.1 or IEY_RS15715 or WP_002127352.1 or IEY_RS08960

25. 4-hydroxy-5-phenyltetrahydro-1,3-oxazin-2-one:NAD+ oxidoreductase
   4-Hydroxy-5-phenyltetrahydro-1,3-oxazin-2-one + NAD+ <-> 5-Phenyl-1,3-oxazinane-2,4-dione + H+ + NADH  (cytosol)
   Genes: WP_002127619.1 or WP_002127186.1 or WP_002127633.1 or WP_002128541.1 or WP_002125733.1 or IEY_RS14380 or WP_002128409.1 or IEY_RS05875 or IEY_RS16430

26. Isopenicillin N epimerase?è
   Isopenicillin N <-> Penicillin N  (cytosol)
   Genes: WP_002125583.1 or WP_002127764.1

27. ATP:5-methyldeoxycytidine-5-phosphate phosphotransferase
   ATP + Deoxy-5-methylcytidylate <-> 5-Methyldeoxycytidine diphosphate + ADP  (cytosol)
   Genes: WP_002012233.1 or WP_002014544.1

28. 3-Methylsalicylaldehyde: NAD+ Oxidoreductase
   H2O + 2-Hydroxy-3-methylbenzaldehyde + NAD+ <-> 3-Methylsalicylate + 2 H+ + NADH  (cytosol)
   Genes: WP_002014577.1 or IEY_RS15715 or WP_002127352.1 or IEY_RS08960

29. 6-mercaptopurin:oxygen oxidoreductase
   Thiopurine + 2 H2O + 2 O2 -> 6-Thiourate + 2 Hydrogen peroxide  (cytosol)
   Genes: WP_002128496.1

30. 1-Naphthaldehyde: NAD+ Oxidoreductase
   1-Naphthaldehyde + H2O + NAD+ <-> alpha-Naphthoic acid + 2 H+ + NADH  (cytosol)
   Genes: IEY_RS08960 or WP_002014577.1 or IEY_RS15715 or WP_002127352.1

31. 2-Naphthaldehyde: NAD+ Oxidoreductase
   2-Naphthaldehyde + H2O + NAD+ <-> beta-Naphthoic acid + 2 H+ + NADH  (cytosol)
   Genes: IEY_RS08960 or WP_002127352.1 or IEY_RS15715 or WP_002014577.1

32. Penicillin hydrolase
   H2O + Penicillin <-> H+ + Penicilloic acid  (cytosol)
   Genes: IEY_RS10745 or IEY_RS12405 or IEY_RS16560 or IEY_RS27055 or IEY_RS14700

33. Penicillin G Hydrolase
   H2O + Penicillin G -> Benzylpenicilloic acid + H+  (cytosol)
   Genes: IEY_RS10745 or IEY_RS12405 or IEY_RS16560 or IEY_RS27055 or IEY_RS14700

34. Paraoxon Hydrolase
   H2O + Paraoxon <-> 4-nitrophenolate + Diethylphosphoric acid + H+  (cytosol)
   Genes: WP_002126164.1 or IEY_RS20645

35. Parathion Hydrolase
   H2O + Parathion <-> 4-nitrophenolate + Diethylthiophosphoric acid + H+  (cytosol)
   Genes: IEY_RS20645 or WP_002126164.1

36. 2-phenyl-1,3-propanediol monocarbamate:NAD+ oxidoreductase
   2-Phenyl-1,3-propanediol monocarbamate + NAD+ <-> 3-Carbamoyl-2-phenylpropionaldehyde + H+ + NADH  (cytosol)
   Genes: WP_002127186.1 or WP_002127619.1 or WP_002125733.1 or WP_002127633.1 or WP_002128541.1 or IEY_RS14380 or IEY_RS16430 or IEY_RS05875 or WP_002128409.1

37. ATP:streptomycin 6-phosphotransferase
   ATP + Streptomycin <-> ADP + Streptomycin 6-phosphate  (cytosol)
   Genes: IEY_RS00310 or IEY_RS00315

38. trans-3-Chloro-2-propene-1-ol:NAD+ oxidoreductase
   NAD+ + trans-3-Chloro-2-propene-1-ol <-> H+ + NADH + trans-3-Chloroallyl aldehyde  (cytosol)
   Genes: WP_002128409.1 or IEY_RS05875 or IEY_RS16430 or IEY_RS14380 or WP_002128541.1 or WP_002127633.1 or WP_002125733.1 or WP_002127619.1 or WP_002127186.1

39. 6-thioinosine 5-monophosphate:NAD+ oxidoreductase
   6-Thioinosine 5-monophosphate + H2O + NAD+ <-> 6-Thioxanthine 5-monophosphate + H+ + NADH  (cytosol)
   Genes: WP_002107266.1

40. ATP:viomycin O-phosphotransferase
   ATP + Viomycin <-> ADP + H+ + O-Phosphoviomycin  (cytosol)
   Genes: IEY_RS06195 or WP_002125224.1 or WP_002129138.1 or WP_002010051.1

Subsystem: Xenobiotics metabolism